One subsystem of Path2Models BMID000000140947, a genome-scale metabolic model of Francisella tularensis subsp. mediasiatica (strain FSC147): 6 reactions and 7 genes.
The model assigns no subsystems; reactions are grouped by the KEGG pathway of their KEGG reaction, so a group may be only a fragment of its pathway. Arrows are two-way because the pipeline did not curate directions.

1. UDP-N-acetylmuramoyl-L-alanine:D-glutamate ligase(ADP-forming), EC 6.3.2.9
   H(+) + ADP + phosphate + UDP-N-acetylmuramoyl-L-alanyl-D-glutamate(4-) <=> UDP-N-acetylmuramoyl-L-alaninate(3-) + ATP + D-glutamate  (intracellular)
   Genes: FTM_1452

2. glutamate racemase, EC 5.1.1.3
   L-glutamate <=> D-glutamate  (intracellular)
   Genes: FTM_0792

3. UDP-N-acetylmuramate:L-alanine ligase (ADP-forming), EC 6.3.2.8
   H(+) + UDP-N-acetylmuramoyl-L-alaninate(3-) + ADP + phosphate <=> ATP + L-alanine zwitterion + UDP-N-acetyl-alpha-D-muramate  (intracellular)
   Genes: FTM_1610

4. L-Glutamine amidohydrolase, EC 1.4.1.13, 1.4.7.1, 3.5.1.2, 3.5.1.38, 4.3.3.6, 6.3.5.4, 6.3.5.5
   H2O + L-glutamine zwitterion <=> NH4(+) + L-glutamate  (intracellular)
   Genes: FTM_1645

5. L-Glutamate:NADP+ oxidoreductase (deaminating), EC 1.4.1.13, 1.4.1.2, 1.4.1.3, 1.4.1.4
   H2O + NADP(+) + L-glutamate <=> H(+) + NH4(+) + 2-oxoglutarate + NADPH  (intracellular)
   Genes: FTM_1499 or FTM_0473 or FTM_0823

6. L-glutamate:NAD+ oxidoreductase (deaminating), EC 1.4.1.2, 1.4.1.3, 1.4.1.4
   H2O + NAD(+) + L-glutamate <=> H(+) + NADH(2-) + NH4(+) + 2-oxoglutarate  (intracellular)
   Genes: FTM_1499 or FTM_0473 or FTM_0823

Subsystem: D-Glutamine and D-glutamate metabolism